17485 (SBRG/Pseudomonas_putida_GEMs): Murein Biosynthesis
Organism: an organism or community that the file does not name
15 reactions and 11 genes.
The model file names no subsystems; reactions are grouped by the subsystem or pathway that their identifiers have in BiGG, VMH, KEGG or MetaCyc, so a group may be only a fragment of its pathway.

reaction | equation | compartment | EC | gene rule | PMID
MPTG: murein polymerizing transglycosylase | 2 Undecaprenyl-diphospho-N-acetylmuramoyl-(N-acetylglucosamine)-L-ala-D-glu-meso-2,6-diaminopimeloyl-D-ala-D-ala [cytosol] → 2 H+ [cytosol] + Two linked disacharide pentapeptide murein units (uncrosslinked, middle of chain) [compartment p] + 2 Undecaprenyl diphosphate [cytosol] | several | - | (PP_0572 and PP_1336 and PP_0601) or (PP_4683 and PP_1336 and PP_0601) or (PP_5084 and PP_1336 and PP_0601) or (PP_5107 and PP_1336 and PP_0601) | -
MCTP1App: murein crosslinking transpeptidase 1A A2pm D ala periplasm | Two linked disacharide pentapeptide murein units (uncrosslinked, middle of chain) → D-Alanine + Two disacharide linked murein units, pentapeptide crosslinked tetrapeptide (A2pm->D-ala) (middle of chain) | compartment p | - | PP_5084 or PP_4683 or PP_3741 or PP_4807 or PP_1331 | -
MDDCP1pp: murein D D carboxypeptidase murein5px4p periplasm | H2O + Two disacharide linked murein units, pentapeptide crosslinked tetrapeptide (A2pm->D-ala) (middle of chain) → D-Alanine + Two disacharide linked murein units, tetrapeptide corsslinked tetrapeptide (A2pm->D-ala) (middle of chain) | compartment p | 3.4.16.4 | PP_4803 or PP_2098 | -
MLDCP1App: murein L D carboxypeptidase murein5px4p periplasm | H2O + Two disacharide linked murein units, pentapeptide crosslinked tetrapeptide (A2pm->D-ala) (middle of chain) → D-Alanyl-D-alanine + Two disacharide linked murein units, tripeptide crosslinked tetrapeptide (A2pm->D-ala) (middle of chain) | compartment p | 3.4.17.13 | - | -
MCTP1Bpp: murein crosslinking transpeptidase 1B A2pm A2pm periplasm | Two linked disacharide pentapeptide murein units (uncrosslinked, middle of chain) → D-Alanyl-D-alanine + Two disacharide linked murein units, pentapeptide corsslinked tripeptide (A2pm->A2pm) (middle of chain) | compartment p | - | PP_5084 or PP_4683 | -
MLDCP3App: murein L D carboxypeptidase murein5px3p periplasm | H2O + Two disacharide linked murein units, pentapeptide corsslinked tripeptide (A2pm->A2pm) (middle of chain) → D-Alanyl-D-alanine + Two disacharide linked murein units, tripeptide crosslinked tripeptide (A2pm->A2pm) (middle of chain) | compartment p | 3.4.17.13 | - | -
MDDCP3pp: murein D D carboxypeptidase murein5p5p periplasm | H2O + Two linked disacharide pentapeptide murein units (uncrosslinked, middle of chain) → D-Alanine + Two linked disacharide pentapeptide and tetrapeptide murein units (uncrosslinked, middle of chain) | compartment p | 3.4.16.4 | PP_2098 or PP_4803 | -
MDDCP4pp: murein D D carboxypeptidase murein5p4p periplasm | H2O + Two linked disacharide pentapeptide and tetrapeptide murein units (uncrosslinked, middle of chain) → D-Alanine + Two linked disacharide tetrapeptide murein units (uncrosslinked, middle of chain) | compartment p | 3.4.16.4 | PP_4803 or PP_2098 | -
MLDCP1Bpp: murein L D carboxypeptidase murein4p4p periplasm | H2O + Two linked disacharide tetrapeptide murein units (uncrosslinked, middle of chain) → D-Alanine + Two linked disacharide tetrapeptide and tripeptide murein units (uncrosslinked, middle of chain) | compartment p | 3.4.17.13 | - | -
MLDCP2Bpp: murein L D carboxypeptidase murein4p3p periplasm | H2O + Two linked disacharide tetrapeptide and tripeptide murein units (uncrosslinked, middle of chain) → D-Alanine + Two linked disacharide tripeptide murein units (uncrosslinked, middle of chain) | compartment p | 3.4.17.13 | - | -
MLDCP2App: murein L D carboxypeptidase murein5p5p periplasm | H2O + Two linked disacharide pentapeptide murein units (uncrosslinked, middle of chain) → D-Alanyl-D-alanine + Two linked disacharide pentapeptide and tripeptide murein units (uncrosslinked, middle of chain) | compartment p | 3.4.17.13 | - | -
MDDCP5pp: murein D D carboxypeptidase murein5p3p periplasm | H2O + Two linked disacharide pentapeptide and tripeptide murein units (uncrosslinked, middle of chain) → D-Alanine + Two linked disacharide tetrapeptide and tripeptide murein units (uncrosslinked, middle of chain) | compartment p | 3.4.16.4 | PP_2098 or PP_4803 | -
MPTG2: murein polymerizing transglycosylase 2 three linked units | Two linked disacharide pentapeptide murein units (uncrosslinked, middle of chain) [compartment p] + Undecaprenyl-diphospho-N-acetylmuramoyl-(N-acetylglucosamine)-L-ala-D-glu-meso-2,6-diaminopimeloyl-D-ala-D-ala [cytosol] → H+ [cytosol] + Three linked disacharide pentapeptide murein units (uncrosslinked, middle of chain) [compartment p] + Undecaprenyl diphosphate [cytosol] | several | - | (PP_0572 and PP_1336 and PP_0601) or (PP_4683 and PP_1336 and PP_0601) or (PP_5084 and PP_1336 and PP_0601) or (PP_5107 and PP_1336 and PP_0601) | -
MCTP2App: murein crosslinking transpeptidase 1A A2pm D ala periplasm | Three linked disacharide pentapeptide murein units (uncrosslinked, middle of chain) → 2 D-Alanine + Three disacharide linked murein units (pentapeptide crosslinked tetrapeptide (A2pm->D-ala) tetrapeptide corsslinked tetrapeptide (A2pm->D-ala)) (middle of chain) | compartment p | - | PP_1331 or PP_5084 or PP_3741 or PP_4683 | -
MDDCP2pp: murein D D carboxypeptidase murein5px4px4p periplasm | H2O + Three disacharide linked murein units (pentapeptide crosslinked tetrapeptide (A2pm->D-ala) tetrapeptide corsslinked tetrapeptide (A2pm->D-ala)) (middle of chain) → D-Alanine + Three disacharide linked murein units (tetrapeptide crosslinked tetrapeptide (A2pm->D-ala) & tetrapeptide corsslinked tetrapeptide (A2pm->D-ala)) (middle of chain) | compartment p | 3.4.16.4 | PP_2098 or PP_4803 | -